One subsystem of AGORA2 Escherichia coli KTE150, a genome-scale metabolic model of Escherichia coli KTE150, version 2.01: 1132 reactions (part 4 of 5).

676. Ketoprofen (2-(3-Benzoylphenyl)Propionic Acid) diffusion extracellular to periplasm
   Ketoprofen (2-(3-Benzoylphenyl)Propionic Acid) [extracellular space] <=> Ketoprofen (2-(3-Benzoylphenyl)Propionic Acid) [periplasm]

677. potassium diffusion extracellular to periplasm
   potassium [extracellular space] <=> potassium [periplasm]

678. potassium transport via uniport reversible (facilitated diffusion), periplasmatic
   potassium [periplasm] <=> potassium [cytosol]

679. potassium proton antiporter irreversible, periplasmatic
   proton [periplasm] + potassium [cytosol] => proton [cytosol] + potassium [periplasm]

680. Lactulose diffusion extracellular to periplasm
   Lactulose [extracellular space] <=> Lactulose [periplasm]

681. Lactulose transport via proton symport, periplasmatic
   proton [periplasm] + Lactulose [periplasm] <=> proton [cytosol] + Lactulose [cytosol]

682. D-lactate diffusion extracellular to periplasm
   D-lactate [extracellular space] <=> D-lactate [periplasm]

683. D-Lactate Transport via Proton Symport, periplasmatic
   proton [periplasm] + D-lactate [periplasm] <=> proton [cytosol] + D-lactate [cytosol]

684. L-lactate diffusion extracellular to periplasm
   L-lactate [extracellular space] <=> L-lactate [periplasm]

685. L-Lactate Reversible Transport via Proton Symport, periplasmatic
   proton [periplasm] + L-lactate [periplasm] <=> proton [cytosol] + L-lactate [cytosol]

686. Lactose diffusion extracellular to periplasm
   Lactose [extracellular space] <=> Lactose [periplasm]

687. lactose transport via ABC system (import), periplasmatic
   ATP [cytosol] + Water [cytosol] + Lactose [periplasm] => ADP [cytosol] + proton [cytosol] + Lactose [cytosol] + hydrogenphosphate [cytosol]

688. Lactose transport via proton symport, periplasmatic
   proton [periplasm] + Lactose [periplasm] <=> proton [cytosol] + Lactose [cytosol]

689. L-cysteate(1-) diffusion extracellular to periplasm
   L-cysteate(1-) [extracellular space] <=> L-cysteate(1-) [periplasm]

690. L-cysteate transport via ABC system, periplasmatic
   L-cysteate(1-) [periplasm] + ATP [cytosol] + Water [cytosol] => L-cysteate(1-) [cytosol] + ADP [cytosol] + proton [cytosol] + hydrogenphosphate [cytosol]

691. L-leucine diffusion extracellular to periplasm
   L-leucine [extracellular space] <=> L-leucine [periplasm]

692. L-leucine transport via ABC system, periplasmatic
   ATP [cytosol] + Water [cytosol] + L-leucine [periplasm] => ADP [cytosol] + proton [cytosol] + L-leucine [cytosol] + hydrogenphosphate [cytosol]

693. L-leucine reversible transport via proton symport, periplasmatic
   proton [periplasm] + L-leucine [periplasm] <=> proton [cytosol] + L-leucine [cytosol]

694. beta-glucuronidase reaction product export Losartan-E3174/ losartan-M6, periplasmatic
   Losartan-E3174/ losartan-M6 [cytosol] => Losartan-E3174/ losartan-M6 [periplasm]

695. Losartan-E3174/ losartan-M6 diffusion extracellular to periplasm
   Losartan-E3174/ losartan-M6 [extracellular space] <=> Losartan-E3174/ losartan-M6 [periplasm]

696. Losartan-N1-glucuronide diffusion extracellular to periplasm
   Losartan-N1-glucuronide [extracellular space] <=> Losartan-N1-glucuronide [periplasm]

697. Glucuronate transport in via proton symport Losartan-N1-glucuronide, periplasmatic
   proton [periplasm] + Losartan-N1-glucuronide [periplasm] => proton [cytosol] + Losartan-N1-glucuronide [cytosol]

698. Losartan-M4 (glucuronide derivative) diffusion extracellular to periplasm
   Losartan-M4 (glucuronide derivative) [extracellular space] <=> Losartan-M4 (glucuronide derivative) [periplasm]

699. Glucuronate transport in via proton symport Losartan-M4 (glucuronide derivative), periplasmatic
   proton [periplasm] + Losartan-M4 (glucuronide derivative) [periplasm] => proton [cytosol] + Losartan-M4 (glucuronide derivative) [cytosol]

700. Losartan-N2-glucuronide / Losartan-M7 diffusion extracellular to periplasm
   Losartan-N2-glucuronide / Losartan-M7 [extracellular space] <=> Losartan-N2-glucuronide / Losartan-M7 [periplasm]

701. Glucuronate transport in via proton symport Losartan-N2-glucuronide / Losartan-M7, periplasmatic
   proton [periplasm] + Losartan-N2-glucuronide / Losartan-M7 [periplasm] => proton [cytosol] + Losartan-N2-glucuronide / Losartan-M7 [cytosol]

702. beta-glucuronidase reaction product export Losartan, periplasmatic
   Losartan [cytosol] => Losartan [periplasm]

703. Losartan diffusion extracellular to periplasm
   Losartan [extracellular space] <=> Losartan [periplasm]

704. Glycodeoxycholic Acid diffusion extracellular to periplasm
   Glycodeoxycholic Acid [extracellular space] <=> Glycodeoxycholic Acid [periplasm]

705. Maltohexaose diffusion extracellular to periplasm
   Maltohexaose [extracellular space] <=> Maltohexaose [periplasm]

706. maltohexaose transport via ABC system, periplasmatic
   ATP [cytosol] + Water [cytosol] + Maltohexaose [periplasm] => ADP [cytosol] + proton [cytosol] + Maltohexaose [cytosol] + hydrogenphosphate [cytosol]

707. maltotriose diffusion extracellular to periplasm
   maltotriose [extracellular space] <=> maltotriose [periplasm]

708. Maltotriose transport via ABC system, periplasmatic, EC 3.6.3
   ATP [cytosol] + Water [cytosol] + maltotriose [periplasm] => ADP [cytosol] + proton [cytosol] + maltotriose [cytosol] + hydrogenphosphate [cytosol]

709. Maltose diffusion extracellular to periplasm
   Maltose [extracellular space] <=> Maltose [periplasm]

710. maltose transport via ABC system, periplasmatic, EC 3.6.3.19
   ATP [cytosol] + Water [cytosol] + Maltose [periplasm] => ADP [cytosol] + proton [cytosol] + Maltose [cytosol] + hydrogenphosphate [cytosol]

711. maltose transport via PEP:Pyr PTS, periplasmatic
   Maltose [periplasm] + Phosphoenolpyruvate [cytosol] => Maltose 6-phosphate [cytosol] + Pyruvate [cytosol]

712. (S)-malate(2-) diffusion extracellular to periplasm
   L-malate [extracellular space] <=> L-malate [periplasm]

713. Malate transport via proton symport (2 H), periplasmatic
   2 proton [periplasm] + L-malate [periplasm] => 2 proton [cytosol] + L-malate [cytosol]

714. L-malate reversible transport via proton symport, periplasmatic
   proton [periplasm] + L-malate [periplasm] <=> proton [cytosol] + L-malate [cytosol]

715. D-Mannose 6-phosphate diffusion extracellular to periplasm
   D-Mannose 6-phosphate [extracellular space] <=> D-Mannose 6-phosphate [periplasm]

716. Mannose-6-phosphate transport via phosphate antiport, periplasmatic
   D-Mannose 6-phosphate [periplasm] + 2 hydrogenphosphate [cytosol] => D-Mannose 6-phosphate [cytosol] + 2 hydrogenphosphate [periplasm]

717. mannotriose (beta-1,4) diffusion extracellular to periplasm
   mannotriose (beta-1,4) [extracellular space] <=> mannotriose (beta-1,4) [periplasm]

718. mannotriose transport via ABC transporter, periplasmatic
   ATP [cytosol] + Water [cytosol] + mannotriose (beta-1,4) [periplasm] => ADP [cytosol] + proton [cytosol] + mannotriose (beta-1,4) [cytosol] + hydrogenphosphate [cytosol]

719. D-Mannose diffusion extracellular to periplasm
   D-Mannose [extracellular space] <=> D-Mannose [periplasm]

720. mannose transport via ABC transporter, periplasmatic
   ATP [cytosol] + Water [cytosol] + D-Mannose [periplasm] => ADP [cytosol] + proton [cytosol] + D-Mannose [cytosol] + hydrogenphosphate [cytosol]

721. D-mannose transport via PEP:Pyr PTS, periplasmatic
   D-Mannose [periplasm] + Phosphoenolpyruvate [cytosol] => D-Mannose 6-phosphate [cytosol] + Pyruvate [cytosol]

722. Midazolam-Glucuronide diffusion extracellular to periplasm
   Midazolam-Glucuronide [extracellular space] <=> Midazolam-Glucuronide [periplasm]

723. Glucuronate transport in via proton symport Midazolam-glucuronide, periplasmatic
   proton [periplasm] + Midazolam-Glucuronide [periplasm] => proton [cytosol] + Midazolam-Glucuronide [cytosol]

724. Midazolam Glucuronide diffusion extracellular to periplasm
   Midazolam Glucuronide [extracellular space] <=> Midazolam Glucuronide [periplasm]

725. Glucuronate transport in via proton symport Midazolam Glucuronide, periplasmatic
   proton [periplasm] + Midazolam Glucuronide [periplasm] => proton [cytosol] + Midazolam Glucuronide [cytosol]

726. beta-glucuronidase reaction product export Midazolam, periplasmatic
   Midazolam [cytosol] => Midazolam [periplasm]

727. Midazolam diffusion extracellular to periplasm
   Midazolam [extracellular space] <=> Midazolam [periplasm]

728. methanol diffusion extracellular to periplasm
   methanol [extracellular space] <=> methanol [periplasm]

729. Methanol Diffusion, periplasmatic
   methanol [periplasm] <=> methanol [cytosol]

730. L-methionyl-L-alanine diffusion extracellular to periplasm
   L-methionyl-L-alanine [extracellular space] <=> L-methionyl-L-alanine [periplasm]

731. L-methionyl-L-alanine transport via ABC system, periplasmatic
   ATP [cytosol] + Water [cytosol] + L-methionyl-L-alanine [periplasm] => ADP [cytosol] + proton [cytosol] + L-methionyl-L-alanine [cytosol] + hydrogenphosphate [cytosol]

732. L-methionine-R-sulfoxide diffusion extracellular to periplasm
   L-methionine-R-sulfoxide [extracellular space] <=> L-methionine-R-sulfoxide [periplasm]

733. L-methionine R-oxide transport via ABC system, periplasmatic
   ATP [cytosol] + Water [cytosol] + L-methionine-R-sulfoxide [periplasm] => ADP [cytosol] + proton [cytosol] + L-methionine-R-sulfoxide [cytosol] + hydrogenphosphate [cytosol]

734. L-Methionine Sulfoxide diffusion extracellular to periplasm
   L-Methionine Sulfoxide [extracellular space] <=> L-Methionine Sulfoxide [periplasm]

735. L-methionine S-oxide transport via ABC system, periplasmatic
   ATP [cytosol] + Water [cytosol] + L-Methionine Sulfoxide [periplasm] => ADP [cytosol] + proton [cytosol] + L-Methionine Sulfoxide [cytosol] + hydrogenphosphate [cytosol]

736. D-Methionine diffusion extracellular to periplasm
   D-Methionine [extracellular space] <=> D-Methionine [periplasm]

737. D-methionine transport via ABC system, periplasmatic
   ATP [cytosol] + Water [cytosol] + D-Methionine [periplasm] => ADP [cytosol] + proton [cytosol] + D-Methionine [cytosol] + hydrogenphosphate [cytosol]

738. L-methionine diffusion extracellular to periplasm
   L-methionine [extracellular space] <=> L-methionine [periplasm]

739. L-methionine transport via ABC system, periplasmatic
   ATP [cytosol] + Water [cytosol] + L-methionine [periplasm] => ADP [cytosol] + proton [cytosol] + L-methionine [cytosol] + hydrogenphosphate [cytosol]

740. magnesium diffusion extracellular to periplasm
   magnesium [extracellular space] <=> magnesium [periplasm]

741. magnesium transport via ABC system, periplasmatic
   ATP [cytosol] + Water [cytosol] + magnesium [periplasm] => ADP [cytosol] + proton [cytosol] + magnesium [cytosol] + hydrogenphosphate [cytosol]

742. magnesium transport in/out via permease (no H+), periplasmatic
   magnesium [cytosol] <=> magnesium [periplasm]

743. Misonidazole Glucuronide diffusion extracellular to periplasm
   Misonidazole Glucuronide [extracellular space] <=> Misonidazole Glucuronide [periplasm]

744. Glucuronate transport in via proton symport Misonidazole Glucuronide, periplasmatic
   proton [periplasm] + Misonidazole Glucuronide [periplasm] => proton [cytosol] + Misonidazole Glucuronide [cytosol]

745. beta-glucuronidase reaction product export Misonidazole, periplasmatic
   Misonidazole [cytosol] => Misonidazole [periplasm]

746. Misonidazole diffusion extracellular to periplasm
   Misonidazole [extracellular space] <=> Misonidazole [periplasm]

747. Menaquinone Secretion/ Uptake (Menaquinone 8), periplasmatic
   Menaquinone 8 [cytosol] <=> Menaquinone 8 [periplasm]

748. Menaquinone 8 diffusion extracellular to periplasm
   Menaquinone 8 [extracellular space] <=> Menaquinone 8 [periplasm]

749. Mn2+ diffusion extracellular to periplasm
   Mn2+ [extracellular space] <=> Mn2+ [periplasm]

750. manganese transport via ABC system, periplasmatic
   ATP [cytosol] + Water [cytosol] + Mn2+ [periplasm] => ADP [cytosol] + proton [cytosol] + Mn2+ [cytosol] + hydrogenphosphate [cytosol]

751. manganese transport in via proton symport, periplasmatic
   proton [periplasm] + Mn2+ [periplasm] => proton [cytosol] + Mn2+ [cytosol]

752. D-Mannitol diffusion extracellular to periplasm
   D-Mannitol [extracellular space] <=> D-Mannitol [periplasm]

753. mannitol transport via PEP:Pyr PTS, periplasmatic
   D-Mannitol [periplasm] + Phosphoenolpyruvate [cytosol] => D-Mannitol 1-phosphate [cytosol] + Pyruvate [cytosol]

754. 3-(n-Morpholino)Propanesulfonic Acid diffusion extracellular to periplasm
   3-(n-Morpholino)Propanesulfonic Acid [extracellular space] <=> 3-(n-Morpholino)Propanesulfonic Acid [periplasm]

755. MOPS transport via ABC system, periplasmatic
   ATP [cytosol] + Water [cytosol] + 3-(n-Morpholino)Propanesulfonic Acid [periplasm] => ADP [cytosol] + proton [cytosol] + 3-(n-Morpholino)Propanesulfonic Acid [cytosol] + hydrogenphosphate [cytosol]

756. Menaquinone 7 secretion, periplasmatic
   Menaquinone 7 [cytosol] => Menaquinone 7 [periplasm]

757. Menaquinone 7 diffusion extracellular to periplasm
   Menaquinone 7 [extracellular space] <=> Menaquinone 7 [periplasm]

758. Morphine 3-Glucuronide diffusion extracellular to periplasm
   Morphine 3-Glucuronide [extracellular space] <=> Morphine 3-Glucuronide [periplasm]

759. Glucuronate transport in via proton symport Morphine 3-Glucuronide, periplasmatic
   proton [periplasm] + Morphine 3-Glucuronide [periplasm] => proton [cytosol] + Morphine 3-Glucuronide [cytosol]

760. Morphine 6-Glucuronide diffusion extracellular to periplasm
   Morphine 6-Glucuronide [extracellular space] <=> Morphine 6-Glucuronide [periplasm]

761. Glucuronate transport in via proton symport Morphine 6-Glucuronide, periplasmatic
   proton [periplasm] + Morphine 6-Glucuronide [periplasm] => proton [cytosol] + Morphine 6-Glucuronide [cytosol]

762. beta-glucuronidase reaction product export Morphine, periplasmatic
   Morphine [cytosol] => Morphine [periplasm]

763. Morphine diffusion extracellular to periplasm
   Morphine [extracellular space] <=> Morphine [periplasm]

764. methanesulfonate diffusion extracellular to periplasm
   methanesulfonate [extracellular space] <=> methanesulfonate [periplasm]

765. methanesulfonate transport via ABC system (periplasm), periplasmatic
   ATP [cytosol] + Water [cytosol] + methanesulfonate [periplasm] => ADP [cytosol] + proton [cytosol] + methanesulfonate [cytosol] + hydrogenphosphate [cytosol]

766. Transport of Thf, Extracellular , periplasmatic
   5-Methyltetrahydrofolate [cytosol] => 5-Methyltetrahydrofolate [periplasm]

767. Metronidazole Beta-D-Glucuronide diffusion extracellular to periplasm
   Metronidazole Beta-D-Glucuronide [extracellular space] <=> Metronidazole Beta-D-Glucuronide [periplasm]

768. Glucuronate transport in via proton symport Metronidazole Beta-D-Glucuronide, periplasmatic
   proton [periplasm] + Metronidazole Beta-D-Glucuronide [periplasm] => proton [cytosol] + Metronidazole Beta-D-Glucuronide [cytosol]

769. beta-glucuronidase reaction product export Metronidazole, periplasmatic
   Metronidazole [cytosol] => Metronidazole [periplasm]

770. Metronidazole diffusion extracellular to periplasm
   Metronidazole [extracellular space] <=> Metronidazole [periplasm]

771. Sodium diffusion extracellular to periplasm
   Sodium [extracellular space] <=> Sodium [periplasm]

772. Nicotinic acid transport by proton symport reversible, periplasmatic
   proton [cytosol] + Nicotinate [cytosol] <=> proton [periplasm] + Nicotinate [periplasm]

773. Nicotinate diffusion extracellular to periplasm
   Nicotinate [extracellular space] <=> Nicotinate [periplasm]

774. Sodium Proton Antiporter (H:Na Is 1:1), periplasmatic
   proton [periplasm] + Sodium [cytosol] <=> proton [cytosol] + Sodium [periplasm]

775. Nicotinamide transport by proton symport reversible, periplasmatic
   proton [cytosol] + Nicotinamide [cytosol] <=> proton [periplasm] + Nicotinamide [periplasm]

776. Nicotinamide diffusion extracellular to periplasm
   Nicotinamide [extracellular space] <=> Nicotinamide [periplasm]

777. Transport of Ammonium ion, periplasmatic
   Ammonium [periplasm] <=> Ammonium [cytosol]

778. Ammonium diffusion extracellular to periplasm
   Ammonium [extracellular space] <=> Ammonium [periplasm]

779. NMN diffusion extracellular to periplasm
   NMN [extracellular space] <=> NMN [periplasm]

780. NMN permease, periplasmatic
   NMN [periplasm] => NMN [cytosol]

781. Nitrite diffusion extracellular to periplasm
   Nitrite [extracellular space] <=> Nitrite [periplasm]

782. nitrite transport in via proton symport, irreversible, periplasmatic
   proton [periplasm] + Nitrite [periplasm] => proton [cytosol] + Nitrite [cytosol]

783. nitrate transport in via nitrite antiport, periplasmatic
   Nitrite [cytosol] + Nitrate [periplasm] => Nitrite [periplasm] + Nitrate [cytosol]

784. Nitrate diffusion extracellular to periplasm
   Nitrate [extracellular space] <=> Nitrate [periplasm]

785. nitrate transport via ABC system, periplasmatic, EC 3.6.3.26
   ATP [cytosol] + Water [cytosol] + Nitrate [periplasm] => ADP [cytosol] + proton [cytosol] + Nitrate [cytosol] + hydrogenphosphate [cytosol]

786. nitrate transport in via proton symport, periplasmatic
   proton [periplasm] + Nitrate [periplasm] => proton [cytosol] + Nitrate [cytosol]

787. Nisoldipine (M5) Glucuronide diffusion extracellular to periplasm
   Nisoldipine (M5) Glucuronide [extracellular space] <=> Nisoldipine (M5) Glucuronide [periplasm]

788. Glucuronate transport in via proton symport Nisoldipine (M5) Glucuronide, periplasmatic
   proton [periplasm] + Nisoldipine (M5) Glucuronide [periplasm] => proton [cytosol] + Nisoldipine (M5) Glucuronide [cytosol]

789. beta-glucuronidase reaction product export Nisoldipine (M5), periplasmatic
   Nisoldipine (M5) [cytosol] => Nisoldipine (M5) [periplasm]

790. Nisoldipine (M5) diffusion extracellular to periplasm
   Nisoldipine (M5) [extracellular space] <=> Nisoldipine (M5) [periplasm]

791. Norverapamil Glucuronide diffusion extracellular to periplasm
   Norverapamil Glucuronide [extracellular space] <=> Norverapamil Glucuronide [periplasm]

792. Glucuronate transport in via proton symport Norverapamil Glucuronide, periplasmatic
   proton [periplasm] + Norverapamil Glucuronide [periplasm] => proton [cytosol] + Norverapamil Glucuronide [cytosol]

793. Norverapamil diffusion extracellular to periplasm
   Norverapamil [extracellular space] <=> Norverapamil [periplasm]

794. N-Hydroxylated Phenacetin Glucuronide diffusion extracellular to periplasm
   N-Hydroxylated Phenacetin Glucuronide [extracellular space] <=> N-Hydroxylated Phenacetin Glucuronide [periplasm]

795. Glucuronate transport in via proton symport N-Hydroxylated Phenacetin Glucuronide, periplasmatic
   N-Hydroxylated Phenacetin Glucuronide [periplasm] + proton [periplasm] => N-Hydroxylated Phenacetin Glucuronide [cytosol] + proton [cytosol]

796. beta-glucuronidase reaction product export N-Hydroxylated Phenacetin, periplasmatic
   N-Hydroxylated Phenacetin [cytosol] => N-Hydroxylated Phenacetin [periplasm]

797. N-Hydroxylated Phenacetin diffusion extracellular to periplasm
   N-Hydroxylated Phenacetin [extracellular space] <=> N-Hydroxylated Phenacetin [periplasm]

798. O2 transport in via diffusion, periplasmatic
   O2 [periplasm] => O2 [cytosol]

799. O2 diffusion extracellular to periplasm
   O2 [extracellular space] <=> O2 [periplasm]

800. octadecanoate (n-C18:0) diffusion extracellular to periplasm
   octadecanoate (n-C18:0) [extracellular space] <=> octadecanoate (n-C18:0) [periplasm]

801. Octadecanoate transport via proton symport, periplasmatic
   proton [periplasm] + octadecanoate (n-C18:0) [periplasm] => proton [cytosol] + octadecanoate (n-C18:0) [cytosol]

802. O-Desmethylepigalantamine Glucuronide diffusion extracellular to periplasm
   O-Desmethylepigalantamine Glucuronide [extracellular space] <=> O-Desmethylepigalantamine Glucuronide [periplasm]

803. Glucuronate transport in via proton symport O-Desmethylepigalantamine Glucuronide, periplasmatic
   proton [periplasm] + O-Desmethylepigalantamine Glucuronide [periplasm] => proton [cytosol] + O-Desmethylepigalantamine Glucuronide [cytosol]

804. beta-glucuronidase reaction product export O-Desmethylepigalantamine, periplasmatic
   O-Desmethylepigalantamine [cytosol] => O-Desmethylepigalantamine [periplasm]

805. O-Desmethylepigalantamine diffusion extracellular to periplasm
   O-Desmethylepigalantamine [extracellular space] <=> O-Desmethylepigalantamine [periplasm]

806. O-Desmethylgalantamine Glucuronide diffusion extracellular to periplasm
   O-Desmethylgalantamine Glucuronide [extracellular space] <=> O-Desmethylgalantamine Glucuronide [periplasm]

807. Glucuronate transport in via proton symport O-Desmethylgalantamine Glucuronide, periplasmatic
   proton [periplasm] + O-Desmethylgalantamine Glucuronide [periplasm] => proton [cytosol] + O-Desmethylgalantamine Glucuronide [cytosol]

808. beta-glucuronidase reaction product export O-Desmethylgalantamine, periplasmatic
   O-Desmethylgalantamine [cytosol] => O-Desmethylgalantamine [periplasm]

809. O-Desmethylgalantamine diffusion extracellular to periplasm
   O-Desmethylgalantamine [extracellular space] <=> O-Desmethylgalantamine [periplasm]

810. Etravarine Monohydroxylated Glucuronide (M7) diffusion extracellular to periplasm
   Etravarine Monohydroxylated Glucuronide (M7) [extracellular space] <=> Etravarine Monohydroxylated Glucuronide (M7) [periplasm]

811. Glucuronate transport in via proton symport Etravarine Monohydroxylated Glucuronide (M7), periplasmatic
   proton [periplasm] + Etravarine Monohydroxylated Glucuronide (M7) [periplasm] => proton [cytosol] + Etravarine Monohydroxylated Glucuronide (M7) [cytosol]

812. beta-glucuronidase reaction product export Etravarine Monohydroxylated (M1  M2  M3), periplasmatic
   Etravarine Monohydroxylated (M1, M2, M3) [cytosol] => Etravarine Monohydroxylated (M1, M2, M3) [periplasm]

813. Etravarine Monohydroxylated (M1, M2, M3) diffusion extracellular to periplasm
   Etravarine Monohydroxylated (M1, M2, M3) [extracellular space] <=> Etravarine Monohydroxylated (M1, M2, M3) [periplasm]

814. Phenobarbital O-Glucuronide diffusion extracellular to periplasm
   Phenobarbital O-Glucuronide [extracellular space] <=> Phenobarbital O-Glucuronide [periplasm]

815. Glucuronate transport in via proton symport Phenobarbital O-Glucuronide, periplasmatic
   proton [periplasm] + Phenobarbital O-Glucuronide [periplasm] => proton [cytosol] + Phenobarbital O-Glucuronide [cytosol]

816. beta-glucuronidase reaction product export P-Hydroxyphenobarbital, periplasmatic
   P-Hydroxyphenobarbital [cytosol] => P-Hydroxyphenobarbital [periplasm]

817. P-Hydroxyphenobarbital diffusion extracellular to periplasm
   P-Hydroxyphenobarbital [extracellular space] <=> P-Hydroxyphenobarbital [periplasm]

818. Oxalate secretion by diffusion, periplasmatic
   oxalate(2-) [cytosol] => oxalate(2-) [periplasm]

819. oxalate(2-) diffusion extracellular to periplasm
   oxalate(2-) [extracellular space] <=> oxalate(2-) [periplasm]

820. phenylacetate diffusion extracellular to periplasm
   phenylacetate [extracellular space] <=> phenylacetate [periplasm]

821. phenylacetate transport in via proton symporter, periplasmatic
   proton [periplasm] + phenylacetate [periplasm] <=> proton [cytosol] + phenylacetate [cytosol]

822. Lead diffusion extracellular to periplasm
   Lead [extracellular space] <=> Lead [periplasm]

823. Lead (Pb+2) ABC transporter, periplasmatic
   ATP [cytosol] + Water [cytosol] + Lead [cytosol] => ADP [cytosol] + proton [cytosol] + Lead [periplasm] + hydrogenphosphate [cytosol]

824. p-Cresol diffusion extracellular to periplasm
   p-Cresol [extracellular space] <=> p-Cresol [periplasm]

825. p-cresol transport via proton symport, periplasmatic
   proton [periplasm] + p-Cresol [periplasm] <=> proton [cytosol] + p-Cresol [cytosol]

826. Protoheme diffusion extracellular to periplasm
   Protoheme [extracellular space] <=> Protoheme [periplasm]

827. Heme transport via ABC system, periplasmatic
   ATP [cytosol] + Water [cytosol] + Protoheme [periplasm] => ADP [cytosol] + proton [cytosol] + Protoheme [cytosol] + hydrogenphosphate [cytosol]

828. L-phenylalanine diffusion extracellular to periplasm
   L-phenylalanine [extracellular space] <=> L-phenylalanine [periplasm]

829. L-phenylalanine transport via proton symport, periplasmatic
   proton [periplasm] + L-phenylalanine [periplasm] => proton [cytosol] + L-phenylalanine [cytosol]

830. Transport of L-Phenylalanine  via Diffusion, periplasmatic
   L-phenylalanine [periplasm] <=> L-phenylalanine [cytosol]

831. 3-(3-Hydroxyphenyl)Propionate Glucuronide diffusion extracellular to periplasm
   3-(3-Hydroxyphenyl)Propionate Glucuronide [extracellular space] <=> 3-(3-Hydroxyphenyl)Propionate Glucuronide [periplasm]

832. Glucuronate transport in via proton symport 3-(3-Hydroxyphenyl)Propionate Glucuronide, periplasmatic
   proton [periplasm] + 3-(3-Hydroxyphenyl)Propionate Glucuronide [periplasm] => proton [cytosol] + 3-(3-Hydroxyphenyl)Propionate Glucuronide [cytosol]

833. beta-glucuronidase reaction product export 3-(3-hydroxyphenyl)propionate, periplasmatic
   p-hydroxyphenylpropionic acid [cytosol] => p-hydroxyphenylpropionic acid [periplasm]

834. p-hydroxyphenylpropionic acid diffusion extracellular to periplasm
   p-hydroxyphenylpropionic acid [extracellular space] <=> p-hydroxyphenylpropionic acid [periplasm]

835. Phenacetin Glucuronide diffusion extracellular to periplasm
   Phenacetin Glucuronide [extracellular space] <=> Phenacetin Glucuronide [periplasm]

836. Glucuronate transport in via proton symport Phenacetin Glucuronide, periplasmatic
   proton [periplasm] + Phenacetin Glucuronide [periplasm] => proton [cytosol] + Phenacetin Glucuronide [cytosol]

837. Pimelate diffusion extracellular to periplasm
   Pimelate [extracellular space] <=> Pimelate [periplasm]

838. pimelate transport via diffusion, reversible, periplasmatic
   Pimelate [periplasm] <=> Pimelate [cytosol]

839. phosphate transport via ABC system, periplasmatic
   ATP [cytosol] + Water [cytosol] + hydrogenphosphate [periplasm] => ADP [cytosol] + proton [cytosol] + 2 hydrogenphosphate [cytosol]

840. PIt6b irreversible, periplasmatic
   proton [periplasm] + hydrogenphosphate [periplasm] => proton [cytosol] + hydrogenphosphate [cytosol]

841. PIt7ir, periplasmatic
   3 Sodium [periplasm] + hydrogenphosphate [periplasm] => 3 Sodium [cytosol] + hydrogenphosphate [cytosol]

842. hydrogenphosphate diffusion extracellular to periplasm
   hydrogenphosphate [extracellular space] <=> hydrogenphosphate [periplasm]

843. (R)-Pantothenate diffusion extracellular to periplasm
   (R)-Pantothenate [extracellular space] <=> (R)-Pantothenate [periplasm]

844. Pantothenate sodium symporter, periplasmatic
   Sodium [periplasm] + (R)-Pantothenate [periplasm] => Sodium [cytosol] + (R)-Pantothenate [cytosol]

845. Propionate transport via proton symport reversible, periplasmatic
   proton [cytosol] + Propionate [cytosol] <=> proton [periplasm] + Propionate [periplasm]

846. propionate diffusion extracellular to periplasm
   Propionate [extracellular space] <=> Propionate [periplasm]

847. Diphosphate exporter, periplasmatic
   Diphosphate [cytosol] => Diphosphate [periplasm]

848. Diphosphate diffusion extracellular to periplasm
   Diphosphate [extracellular space] <=> Diphosphate [periplasm]

849. Phenylpropanoate diffusion extracellular to periplasm
   Phenylpropanoate [extracellular space] <=> Phenylpropanoate [periplasm]

850. 3-phenylpropionate transport via proton symport, reversible, periplasmatic
   proton [periplasm] + Phenylpropanoate [periplasm] <=> proton [cytosol] + Phenylpropanoate [cytosol]

851. Probenecid Acyl Beta-D-Glucuronide diffusion extracellular to periplasm
   Probenecid Acyl Beta-D-Glucuronide [extracellular space] <=> Probenecid Acyl Beta-D-Glucuronide [periplasm]

852. Glucuronate transport in via proton symport Probenecid Acyl Beta-D-Glucuronide, periplasmatic
   proton [periplasm] + Probenecid Acyl Beta-D-Glucuronide [periplasm] => proton [cytosol] + Probenecid Acyl Beta-D-Glucuronide [cytosol]

853. beta-glucuronidase reaction product export Probenecid, periplasmatic
   Probenecid [cytosol] => Probenecid [periplasm]

854. Probenecid diffusion extracellular to periplasm
   Probenecid [extracellular space] <=> Probenecid [periplasm]

855. Prontosil Glucuronide diffusion extracellular to periplasm
   Prontosil Glucuronide [extracellular space] <=> Prontosil Glucuronide [periplasm]

856. Glucuronate transport in via proton symport Prontosil Glucuronide, periplasmatic
   proton [periplasm] + Prontosil Glucuronide [periplasm] => proton [cytosol] + Prontosil Glucuronide [cytosol]

857. beta-glucuronidase reaction product export Prontosil, periplasmatic
   Prontosil [cytosol] => Prontosil [periplasm]

858. Prontosil diffusion extracellular to periplasm
   Prontosil [extracellular space] <=> Prontosil [periplasm]

859. Propranolol Glucuronide diffusion extracellular to periplasm
   Propranolol Glucuronide [extracellular space] <=> Propranolol Glucuronide [periplasm]

860. Glucuronate transport in via proton symport Propranolol Glucuronide, periplasmatic
   proton [periplasm] + Propranolol Glucuronide [periplasm] => proton [cytosol] + Propranolol Glucuronide [cytosol]

861. beta-glucuronidase reaction product export Propranolol, periplasmatic
   Propranolol [cytosol] => Propranolol [periplasm]

862. Propranolol diffusion extracellular to periplasm
   Propranolol [extracellular space] <=> Propranolol [periplasm]

863. L-proline diffusion extracellular to periplasm
   L-proline [extracellular space] <=> L-proline [periplasm]

864. Transport of Proline via Pat4, periplasmatic
   L-proline [periplasm] <=> L-proline [cytosol]

865. L-proline transport via ABC system, periplasmatic
   ATP [cytosol] + Water [cytosol] + L-proline [periplasm] => ADP [cytosol] + proton [cytosol] + hydrogenphosphate [cytosol] + L-proline [cytosol]

866. L proline transport in via proton symport, periplasmatic
   proton [periplasm] + L-proline [periplasm] => proton [cytosol] + L-proline [cytosol]

867. Na+/Proline-L Symporter, periplasmatic
   Sodium [periplasm] + L-proline [periplasm] => Sodium [cytosol] + L-proline [cytosol]

868. Paroxetine Mii Glucuronide diffusion extracellular to periplasm
   Paroxetine Mii Glucuronide [extracellular space] <=> Paroxetine Mii Glucuronide [periplasm]

869. Glucuronate transport in via proton symport Paroxetine Mii Glucuronide, periplasmatic
   proton [periplasm] + Paroxetine Mii Glucuronide [periplasm] => proton [cytosol] + Paroxetine Mii Glucuronide [cytosol]

870. beta-glucuronidase reaction product export Paroxetine Mii, periplasmatic
   Paroxetine Mii [cytosol] => Paroxetine Mii [periplasm]

871. Paroxetine Mii diffusion extracellular to periplasm
   Paroxetine Mii [extracellular space] <=> Paroxetine Mii [periplasm]

872. Paroxetine Mi Glucuronide diffusion extracellular to periplasm
   Paroxetine Mi Glucuronide [extracellular space] <=> Paroxetine Mi Glucuronide [periplasm]

873. Glucuronate transport in via proton symport Paroxetine Mi Glucuronide, periplasmatic
   proton [periplasm] + Paroxetine Mi Glucuronide [periplasm] => proton [cytosol] + Paroxetine Mi Glucuronide [cytosol]

874. beta-glucuronidase reaction product export Paroxetine Mi, periplasmatic
   Paroxetine Mi [cytosol] => Paroxetine Mi [periplasm]

875. Paroxetine Mi diffusion extracellular to periplasm
   Paroxetine Mi [extracellular space] <=> Paroxetine Mi [periplasm]

876. pitavastatin-glucuronide diffusion extracellular to periplasm
   pitavastatin-glucuronide [extracellular space] <=> pitavastatin-glucuronide [periplasm]

877. Glucuronate transport in via proton symport pitavastatin-glucuronide, periplasmatic
   proton [periplasm] + pitavastatin-glucuronide [periplasm] => proton [cytosol] + pitavastatin-glucuronide [cytosol]

878. beta-glucuronidase reaction product export pitavastatin, periplasmatic
   pitavastatin [cytosol] => pitavastatin [periplasm]

879. pitavastatin diffusion extracellular to periplasm
   pitavastatin [extracellular space] <=> pitavastatin [periplasm]

880. pravastatin glucuronide diffusion extracellular to periplasm
   pravastatin glucuronide [extracellular space] <=> pravastatin glucuronide [periplasm]

881. Glucuronate transport in via proton symport pravastatin glucuronide, periplasmatic
   proton [periplasm] + pravastatin glucuronide [periplasm] => proton [cytosol] + pravastatin glucuronide [cytosol]

882. beta-glucuronidase reaction product export pravastatin, periplasmatic
   pravastatin [cytosol] => pravastatin [periplasm]

883. pravastatin diffusion extracellular to periplasm
   pravastatin [extracellular space] <=> pravastatin [periplasm]

884. Pyridoxamine diffusion extracellular to periplasm
   Pyridoxamine [extracellular space] <=> Pyridoxamine [periplasm]

885. Pyridoxamine transport via ECF transporter, periplasmatic
   ATP [cytosol] + Water [cytosol] + Pyridoxamine [periplasm] => ADP [cytosol] + proton [cytosol] + hydrogenphosphate [cytosol] + Pyridoxamine [cytosol]

886. Pyridoxine diffusion extracellular to periplasm
   Pyridoxine [extracellular space] <=> Pyridoxine [periplasm]

887. Pyridoxine transport via ECF transporter, periplasmatic
   ATP [cytosol] + Water [cytosol] + Pyridoxine [periplasm] => ADP [cytosol] + proton [cytosol] + hydrogenphosphate [cytosol] + Pyridoxine [cytosol]

888. Pyridoxal diffusion extracellular to periplasm
   Pyridoxal [extracellular space] <=> Pyridoxal [periplasm]

889. Pyridoxal transport via ECF transporter, periplasmatic
   ATP [cytosol] + Water [cytosol] + Pyridoxal [periplasm] => ADP [cytosol] + proton [cytosol] + hydrogenphosphate [cytosol] + Pyridoxal [cytosol]

890. Lactam N-Glucuronide Of R406 diffusion extracellular to periplasm
   Lactam N-Glucuronide Of R406 [extracellular space] <=> Lactam N-Glucuronide Of R406 [periplasm]

891. Glucuronate transport in via proton symport Lactam N-Glucuronide Of R406, periplasmatic
   proton [periplasm] + Lactam N-Glucuronide Of R406 [periplasm] => proton [cytosol] + Lactam N-Glucuronide Of R406 [cytosol]

892. beta-glucuronidase reaction product export R406, periplasmatic
   R406 [cytosol] => R406 [periplasm]

893. R406 diffusion extracellular to periplasm
   R406 [extracellular space] <=> R406 [periplasm]

894. Glucuronide R529 diffusion extracellular to periplasm
   Glucuronide R529 [extracellular space] <=> Glucuronide R529 [periplasm]

895. Glucuronate transport in via proton symport Glucuronide R529, periplasmatic
   proton [periplasm] + Glucuronide R529 [periplasm] => proton [cytosol] + Glucuronide R529 [cytosol]

896. beta-glucuronidase reaction product export R529, periplasmatic
   R529 [cytosol] => R529 [periplasm]

897. R529 diffusion extracellular to periplasm
   R529 [extracellular space] <=> R529 [periplasm]

898. R788 (Fostamatinib) diffusion extracellular to periplasm
   R788 (Fostamatinib) [extracellular space] <=> R788 (Fostamatinib) [periplasm]

899. regorafenib-N-?î?Ö-glucuronide diffusion extracellular to periplasm
   regorafenib-N-ß-glucuronide [extracellular space] <=> regorafenib-N-ß-glucuronide [periplasm]

900. Glucuronate transport in via proton symport regorafenib-glucuronide, periplasmatic
   proton [periplasm] + regorafenib-N-ß-glucuronide [periplasm] => proton [cytosol] + regorafenib-N-ß-glucuronide [cytosol]

901. beta-glucuronidase reaction product export regorafenib, periplasmatic
   Regorafenib [cytosol] => Regorafenib [periplasm]

902. Regorafenib diffusion extracellular to periplasm
   Regorafenib [extracellular space] <=> Regorafenib [periplasm]

903. Repaglinide Acyl-Beta-D-Glucuronide diffusion extracellular to periplasm
   Repaglinide Acyl-Beta-D-Glucuronide [extracellular space] <=> Repaglinide Acyl-Beta-D-Glucuronide [periplasm]

904. Glucuronate transport in via proton symport Repaglinide Acyl-Beta-D-Glucuronide, periplasmatic
   proton [periplasm] + Repaglinide Acyl-Beta-D-Glucuronide [periplasm] => proton [cytosol] + Repaglinide Acyl-Beta-D-Glucuronide [cytosol]

905. beta-glucuronidase reaction product export Repaglinide, periplasmatic
   Repaglinide [cytosol] => Repaglinide [periplasm]

906. Repaglinide diffusion extracellular to periplasm
   Repaglinide [extracellular space] <=> Repaglinide [periplasm]

907. Riboflavin diffusion extracellular to periplasm
   Riboflavin [extracellular space] <=> Riboflavin [periplasm]

908. riboflavin transport in via proton symport reversible, periplasmatic
   proton [periplasm] + Riboflavin [periplasm] <=> proton [cytosol] + Riboflavin [cytosol]

909. D-ribose diffusion extracellular to periplasm
   D-ribose [extracellular space] <=> D-ribose [periplasm]

910. D-ribose transport via ABC system, periplasmatic, EC 3.6.3.17
   ATP [cytosol] + Water [cytosol] + D-ribose [periplasm] => ADP [cytosol] + proton [cytosol] + hydrogenphosphate [cytosol] + D-ribose [cytosol]

911. D-ribose transport out via ABC system, periplasmatic
   ATP [cytosol] + Water [cytosol] + D-ribose [cytosol] => ADP [cytosol] + proton [cytosol] + hydrogenphosphate [cytosol] + D-ribose [periplasm]

912. L-Rhamnose diffusion extracellular to periplasm
   L-Rhamnose [extracellular space] <=> L-Rhamnose [periplasm]

913. L-rhamnose transport via proton symport, periplasmatic
   proton [periplasm] + L-Rhamnose [periplasm] <=> proton [cytosol] + L-Rhamnose [cytosol]

914. SKF 104557 Carbamyl Glucuronide diffusion extracellular to periplasm
   SKF 104557 Carbamyl Glucuronide [extracellular space] <=> SKF 104557 Carbamyl Glucuronide [periplasm]

915. Glucuronate transport in via proton symport SKF 104557 Carbamyl Glucuronide, periplasmatic
   proton [periplasm] + SKF 104557 Carbamyl Glucuronide [periplasm] => proton [cytosol] + SKF 104557 Carbamyl Glucuronide [cytosol]

Subsystem: Transport, periplasmatic